Path2Models BMID000000140476: Selenocompound metabolism
Organism: Shigella sonnei 53G
13 reactions and 16 genes.
The model assigns no subsystems; reactions are grouped by the KEGG pathway of their KEGG reaction, so a group may be only a fragment of its pathway. Arrows are two-way because the pipeline did not curate directions.

1. Hydrogen selenide:NADP+ oxidoreductase (MNXR15372_i), EC 1.8.1.2, 1.8.1.9
   2 H(+) + 3 H2O + 3 NADP(+) + hydrogen selenide <=> 5 H(+) + selenous acid + 3 NADPH  (intracellular)
   Genes: SSON53_04785

2. selenite:reduced acceptor oxidoreductase (MNXR57135_i), EC 1.97.1.9
   selenic acid + AH2 <=> selenous acid + H2O + an oxidized electron acceptor  (intracellular)
   Genes: SSON53_09365 or SSON53_17690 or SSON53_17700 or SSON53_17705

3. L-selenocysteine selenide-lyase (L-alanine-forming) (MNXR57189_i), EC 4.4.1.16
   H(+) + L-alanine zwitterion + an oxidized electron acceptor + hydrogen selenide <=> AH2 + L-selenocysteine zwitterion  (intracellular)
   Genes: SSON53_08590

4. O-phosphorylhomoserine:selenocysteine Se-(3-amino-3-carboxypropyl)transferase (MNXR15849_i), EC 2.5.1.-, 2.5.1.48
   H(+) + O-phosphonato-L-homoserine(2-) + L-selenocysteine zwitterion <=> H(+) + L-selenocystathionine + phosphate  (intracellular)
   Genes: SSON53_23845

5. O4-succinyl-L-homoserine:L-selenocysteine Se-(3-amino-3-carboxypropyl)transferase (MNXR11613_i), EC 2.5.1.48
   H(+) + L-selenocystathionine + succinate(2-) <=> L-selenocysteine zwitterion + O-succinyl-L-homoserinate(1-)  (intracellular)
   Genes: SSON53_23845

6. Selenocystathionine L-homocysteine-lyase (deaminating) (MNXR15847_i), EC 4.4.1.8
   2 H(+) + NH4(+) + pyruvate + selenohomocysteine <=> 2 H(+) + L-selenocystathionine + H2O  (intracellular)
   Genes: SSON53_08900 or SSON53_18455

7. ATP:selenide, water phosphotransferase (MNXR4805_i), EC 2.7.9.3
   H2O + ATP + hydrogen selenide <=> H(+) + selenophosphate + AMP + phosphate  (intracellular)
   Genes: SSON53_07810

8. selenophosphate:L-seryl-tRNASec selenium transferase (MNXR55909_i), EC 2.9.1.1
   H(+) + phosphate + L-selenocysteinyl-tRNA(Sec) <=> selenophosphate + L-seryl-tRNA(Sec)  (intracellular)
   Genes: SSON53_22050

9. ATP:selenate adenylyltransferase (MNXR55908_i), EC 2.7.7.4
   2 H(+) + selenic acid + ATP <=> 2 H(+) + diphosphate(3-) + adenosine 5'-phosphoselenate  (intracellular)
   Genes: SSON53_17010 or SSON53_17015

10. Selenomethionine:tRNAMet ligase (AMP-forming) (MNXR59708_i), EC 6.1.1.10
   diphosphate(3-) + AMP + Sem-tRNA(Met) <=> L-selenomethionine + ATP + tRNA(Met)  (intracellular)
   Genes: SSON53_12680

11. 5-methyltetrahydropteroyltri-L-glutamate:L-selenohomocysteine Se-methyltransferase (MNXR61122_i), EC 2.1.1.13, 2.1.1.14
   5 H(+) + L-selenomethionine + tetrahydropteroyltri-L-glutamate(4-) <=> 5 H(+) + selenohomocysteine + 5-methyltetrahydropteroyltri-L-glutamate(4-)  (intracellular)
   Genes: SSON53_22990 or SSON53_24210

12. Se-methyl-L-selenocysteine methaneselenol-lyase (deaminating; pyruvate-forming) (MNXR61123_i), EC 4.4.1.16
   H2O + Se-methyl-L-selenocysteine zwitterion <=> NH4(+) + pyruvate + methylselenol  (intracellular)
   Genes: SSON53_08590

13. methaneselenol:NADP+ oxidoreductase (MNXR61128_i), EC 1.8.1.9
   2 H2O + 2 NADP(+) + methylselenol <=> 2 H(+) + Methylselenic acid + 2 NADPH  (intracellular)
   Genes: SSON53_04785

Genes: SSON53_04785, SSON53_07810, SSON53_12680, SSON53_09365, SSON53_17690, SSON53_17700, SSON53_17705, SSON53_23845, SSON53_08590, SSON53_17010, SSON53_17015, SSON53_22050, SSON53_08900, SSON53_18455, SSON53_22990, SSON53_24210